Lactobacillus paracasei subsp. paracasei Lpp189 (Tjmoutinho/Lactobacillus): Retinol metabolism
Organism: Lacticaseibacillus paracasei subsp. paracasei Lpp189
4 reactions and 3 genes.
The model file names no subsystems; reactions are grouped by the subsystem or pathway that their identifiers have in BiGG, VMH, KEGG or MetaCyc, so a group may be only a fragment of its pathway.

1. Palmitoyl-CoA:retinol O-acyltransferase (rxn01701_c), EC 2.3.1.76
   Palmitoyl-CoA + Retinol <-> CoA + Retinol palmitate  (cytosol)
   Genes: 1256203_._3_._peg_._2472

2. Acyl-CoA:retinol O-acyltransferase (rxn06160_c), EC 2.3.1.76
   Retinol + Acyl-CoA <-> CoA + H+ + Retinyl ester  (cytosol)
   Genes: 1256203_._3_._peg_._2472

3. Retinol:NAD+ oxidoreductase (rxn01530_c), EC 1.1.1.1, 1.1.1.105
   NAD + Retinol <-> NADH + H+ + Retinal  (cytosol)
   Genes: 1256203_._3_._peg_._107 or 1256203_._3_._peg_._2526

4. Palmitoyl-CoA:retinol O-acyltransferase (rxn11892_c), EC 2.3.1.76
   Palmitoyl-CoA + 11-cis-Retinol <-> CoA + 11-cis-Retinyl palmitate  (cytosol)
   Genes: 1256203_._3_._peg_._2472

Genes: 1256203_._3_._peg_._2472, 1256203_._3_._peg_._107, 1256203_._3_._peg_._2526